One subsystem of Prevotella_sp._TF2-5_[PrespTF25_FD]-draft (thh32/MiMiC2), a genome-scale metabolic model of Prevotella sp.: 4 reactions and 3 genes.

1. rxn07473, EC 1.1.1.305
   NAD + UDPglucuronate => CO2 + NADH + UDP-L-Ara4O  (cytosol)
   Genes: scaffold00008_110089_109169
   KEGG R07658; MetaNetX MNXR105064

2. rxn07474, EC 2.6.1.92, 2.6.1.87
   L-Glutamate + UDP-L-Ara4O <=> 2-Oxoglutarate + UDP-L-Ara4N  (cytosol)
   Genes: scaffold00013_64887_66182
   KEGG R07659; MetaNetX MNXR105074

3. rxn07475, EC 2.1.2.13
   10-Formyltetrahydrofolate + UDP-L-Ara4N => H+ + Tetrahydrofolate + UDP-L-Ara4FN  (cytosol)
   Genes: scaffold00008_110089_109169
   KEGG R07660; MetaNetX MNXR105113

4. UDP-4-deoxy-4-formamido-L-arabinose:undecaprenyl-phosphate 4-deoxy-4-formamido-L-arabinosyltransferase, EC 2.4.2.53, 2.7.8.30
   H+ + Undecaprenylphosphate + UDP-L-Ara4FN <=> UDP + Undecaprenyl phosphate alpha-L-Ara4FN  (cytosol)
   Genes: scaffold00007_59607_60548

Genes: scaffold00008_110089_109169, scaffold00013_64887_66182, scaffold00007_59607_60548

Subsystem: polymyxin resistance